One subsystem of Model Exported from COBRA Toolbox (lzh0321/dMORP-different-pH), a genome-scale metabolic model of an organism or community that the file does not name: 1529 reactions and 554 genes (part 11 of 11).

reaction | equation | compartment | EC | gene rule | PMID
NMN 5'-nucleotidase;beta-nicotinamide D-ribonucleotide phosphohydrolase | H+ [cytoplasm] + H2O [cytoplasm] + NMN [cytoplasm] + 0.0200242 prot-A0A8B4BX87 [unknownCompartment3] → N-Ribosylnicotinamide [cytoplasm] + Phosphate [cytoplasm] | several | - | SAMN02745208_01989 | -
NAD+ phosphohydrolase (reversible) | AMP [cytoplasm] + H+ [cytoplasm] + NMN [cytoplasm] + 0.0075054 prot-A0A8B4BS04 [unknownCompartment3] → H2O [cytoplasm] + NAD [cytoplasm] | several | - | SAMN02745208_01018 | -
adenosine-3',5'-bisphosphate 3'-phosphohydrolase (reversible) | AMP [cytoplasm] + Phosphate [cytoplasm] + 0.57279 prot-A0A8B4BVN6 [unknownCompartment3] → H2O [cytoplasm] + PAP [cytoplasm] | several | - | SAMN02745208_02264 | -
putrescine/spermidine ABC transporter | ATP [cytoplasm] + H2O [cytoplasm] + Spermidine [extracellular] + 0.24168 prot-A0A8B4BV31 [unknownCompartment3] → ADP [cytoplasm] + Phosphate [cytoplasm] + Spermidine [cytoplasm] | several | - | SAMN02745208_01756 | -
transport of glycerol-3-phosphate | ATP [cytoplasm] + Glycerol-3-phosphate [extracellular] + H2O [cytoplasm] + 0.235653 prot-A0A8B4BYA1 [unknownCompartment3] → ADP [cytoplasm] + Glycerol-3-phosphate [cytoplasm] + Phosphate [cytoplasm] | several | - | SAMN02745208_02904 | -
Zn2+ ABC transporter | ATP [cytoplasm] + H2O [cytoplasm] + Zn2+ [extracellular] + 0.16408 prot-A0A8B4BS86 [unknownCompartment3] → ADP [cytoplasm] + Phosphate [cytoplasm] + Zn2+ [cytoplasm] | several | - | SAMN02745208_01121 | -
methionine transport | ATP [cytoplasm] + D-Methionine [extracellular] + H2O [cytoplasm] + 0.177199 prot-A0A8B4BV71 [unknownCompartment3] → ADP [cytoplasm] + D-Methionine [cytoplasm] + Phosphate [cytoplasm] | several | - | SAMN02745208_02034 | -
methionine transport | ATP [cytoplasm] + D-Methionine [extracellular] + H2O [cytoplasm] + 0.139454 prot-A0A8B4BVG1 [unknownCompartment3] → ADP [cytoplasm] + D-Methionine [cytoplasm] + Phosphate [cytoplasm] | several | - | SAMN02745208_02035 | -
methionine transport | ATP [cytoplasm] + D-Methionine [extracellular] + H2O [cytoplasm] + 0.221675 prot-A0A8B4BVU1 [unknownCompartment3] → ADP [cytoplasm] + D-Methionine [cytoplasm] + Phosphate [cytoplasm] | several | - | SAMN02745208_02036 | -
methionine transport | ATP [cytoplasm] + D-Methionine [extracellular] + H2O [cytoplasm] + 0.146731 prot-A0A8B4BWB6 [unknownCompartment3] → ADP [cytoplasm] + D-Methionine [cytoplasm] + Phosphate [cytoplasm] | several | - | SAMN02745208_02207 | -
L-methionine S-oxide transport | ATP [cytoplasm] + H2O [cytoplasm] + L-Methionine-S-oxide [extracellular] + 0.177199 prot-A0A8B4BV71 [unknownCompartment3] → ADP [cytoplasm] + L-Methionine-S-oxide [cytoplasm] + Phosphate [cytoplasm] | several | - | SAMN02745208_02034 | -
L-methionine S-oxide transport | ATP [cytoplasm] + H2O [cytoplasm] + L-Methionine-S-oxide [extracellular] + 0.139454 prot-A0A8B4BVG1 [unknownCompartment3] → ADP [cytoplasm] + L-Methionine-S-oxide [cytoplasm] + Phosphate [cytoplasm] | several | - | SAMN02745208_02035 | -
L-methionine S-oxide transport | ATP [cytoplasm] + H2O [cytoplasm] + L-Methionine-S-oxide [extracellular] + 0.221675 prot-A0A8B4BVU1 [unknownCompartment3] → ADP [cytoplasm] + L-Methionine-S-oxide [cytoplasm] + Phosphate [cytoplasm] | several | - | SAMN02745208_02036 | -
L-methionine S-oxide transport | ATP [cytoplasm] + H2O [cytoplasm] + L-Methionine-S-oxide [extracellular] + 0.146731 prot-A0A8B4BWB6 [unknownCompartment3] → ADP [cytoplasm] + L-Methionine-S-oxide [cytoplasm] + Phosphate [cytoplasm] | several | - | SAMN02745208_02207 | -
copper P1B-ATPase;Cu transporting P-type ATPase;copper-transporting ATPase;Cu-ATPase | ATP [cytoplasm] + Cu2+ [cytoplasm] + H2O [cytoplasm] + 0.49289 prot-A0A8B4BX10 [unknownCompartment3] → ADP [cytoplasm] + Cu2+ [extracellular] + Phosphate [cytoplasm] | several | - | SAMN02745208_02474 | -
glycine betaine ABC transporter | ATP [cytoplasm] + BET [extracellular] + H2O [cytoplasm] + 0.250432 prot-A0A8B4BUQ6 [unknownCompartment3] → ADP [cytoplasm] + BET [cytoplasm] + Phosphate [cytoplasm] | several | - | SAMN02745208_01952 | -
glycine betaine ABC transporter | ATP [cytoplasm] + BET [extracellular] + H2O [cytoplasm] + 0.322841 prot-A0A8B4BRX5 [unknownCompartment3] → ADP [cytoplasm] + BET [cytoplasm] + Phosphate [cytoplasm] | several | - | SAMN02745208_00986 | -
glycine betaine ABC transporter | ATP [cytoplasm] + BET [extracellular] + H2O [cytoplasm] + 0.20814 prot-A0A8B4BTZ0 [unknownCompartment3] → ADP [cytoplasm] + BET [cytoplasm] + Phosphate [cytoplasm] | several | - | SAMN02745208_00987 | -
glycine betaine ABC transporter | ATP [cytoplasm] + BET [extracellular] + H2O [cytoplasm] + 0.136238 prot-A0A8B4BX04 [unknownCompartment3] → ADP [cytoplasm] + BET [cytoplasm] + Phosphate [cytoplasm] | several | - | SAMN02745208_01951 | -
D-Xylose ketol-isomerase | Xylose [cytoplasm] + 0.0355169 prot-A0A8B4BVV4 [unknownCompartment3] → D-Xylulose [cytoplasm] | several | - | SAMN02745208_01471 | -
D-Xylose ketol-isomerase (reversible) | D-Xylulose [cytoplasm] + 1.06089 prot-A0A8B4BVV4 [unknownCompartment3] → Xylose [cytoplasm] | several | - | SAMN02745208_01471 | -
ATP:D-xylulose 5-phosphotransferase | ATP [cytoplasm] + D-Xylulose [cytoplasm] + 0.00236995 prot-A0A8B4BWY1 [unknownCompartment3] → ADP [cytoplasm] + D-Xylulose5-phosphate [cytoplasm] | several | - | SAMN02745208_02744 | -
xylitol:NAD+ 2-oxidoreductase (D-xylulose-forming) (reversible) | D-Xylulose [cytoplasm] + H+ [cytoplasm] + NADH [cytoplasm] + 0.155287 prot_standard [unknownCompartment3] → NAD [cytoplasm] + Xylitol [cytoplasm] | several | - | - | -
xylitol:NAD+ 2-oxidoreductase (D-xylulose-forming) | NAD [cytoplasm] + Xylitol [cytoplasm] + 0.155287 prot_standard [unknownCompartment3] → D-Xylulose [cytoplasm] + H+ [cytoplasm] + NADH [cytoplasm] | several | - | - | -
D-altronate hydro-lyase | D-Altronate [cytoplasm] + 1.47386 prot-A0A8B4BVK4 [unknownCompartment3] → 2-keto-3-deoxygluconate [cytoplasm] + H2O [cytoplasm] | several | - | SAMN02745208_02111 | -
ATP:2-dehydro-3-deoxy-D-gluconate 6-phosphotransferase | 2-keto-3-deoxygluconate [cytoplasm] + ATP [cytoplasm] + 0.3735 prot-A0A8B4BV84 [unknownCompartment3] → 2-Keto-3-deoxy-6-phosphogluconate [cytoplasm] + ADP [cytoplasm] | several | - | SAMN02745208_02116 | -
ATP:2-dehydro-3-deoxy-D-gluconate 6-phosphotransferase | 2-keto-3-deoxygluconate [cytoplasm] + ATP [cytoplasm] + 0.38665 prot-A0A8B4BVP8 [unknownCompartment3] → 2-Keto-3-deoxy-6-phosphogluconate [cytoplasm] + ADP [cytoplasm] | several | - | SAMN02745208_02109 | -
2-keto-3-deoxy-D-gluconate dehydrogenase;2,5-didehydro-3-deoxy-L-galactonate 5-reductase;2-dehydro-3-deoxy-D-gluconate 5-dehydrogenase | 2-keto-3-deoxygluconate [cytoplasm] + NAD [cytoplasm] + 319.884 prot-A0A8B4BVN8 [unknownCompartment3] → (4S)-4-6-Dihydroxy-2-5-dioxohexanoate [cytoplasm] + H+ [cytoplasm] + NADH [cytoplasm] | several | - | SAMN02745208_02114 | -
2-keto-3-deoxy-D-gluconate dehydrogenase;2,5-didehydro-3-deoxy-L-galactonate 5-reductase;2-dehydro-3-deoxy-D-gluconate 5-dehydrogenase (reversible) | (4S)-4-6-Dihydroxy-2-5-dioxohexanoate [cytoplasm] + H+ [cytoplasm] + NADH [cytoplasm] + 319.884 prot-A0A8B4BVN8 [unknownCompartment3] → 2-keto-3-deoxygluconate [cytoplasm] + NAD [cytoplasm] | several | - | SAMN02745208_02114 | -
4-deoxy-L-threo-5-hexosulose-uronate ketol-isomerase;5-dehydro-4-deoxy-D-glucuronate isomerase (reversible) | (4S)-4-6-Dihydroxy-2-5-dioxohexanoate [cytoplasm] + 0.186453 prot-A0A8B4BXD5 [unknownCompartment3] → 5-Dehydro-4-deoxy-D-glucuronate [cytoplasm] | several | - | SAMN02745208_02115 | -
4-deoxy-L-threo-5-hexosulose-uronate ketol-isomerase;5-dehydro-4-deoxy-D-glucuronate isomerase | 5-Dehydro-4-deoxy-D-glucuronate [cytoplasm] + 0.423074 prot-A0A8B4BXD5 [unknownCompartment3] → (4S)-4-6-Dihydroxy-2-5-dioxohexanoate [cytoplasm] | several | - | SAMN02745208_02115 | -
L-Arabinose ketol-isomerase | L-Arabinose [cytoplasm] + 0.155287 prot_standard [unknownCompartment3] → L-Ribulose [cytoplasm] | several | - | - | -
L-Arabinose ketol-isomerase (reversible) | L-Ribulose [cytoplasm] + 0.155287 prot_standard [unknownCompartment3] → L-Arabinose [cytoplasm] | several | - | - | -
D-Galacturonate ketol-isomerase | D-Galacturonate [cytoplasm] + 6.37037 prot-A0A8B4BYQ4 [unknownCompartment3] → D-Tagaturonate [cytoplasm] | several | - | SAMN02745208_02112 | -
D-Galacturonate ketol-isomerase (reversible) | D-Tagaturonate [cytoplasm] + 0.0780045 prot-A0A8B4BYQ4 [unknownCompartment3] → D-Galacturonate [cytoplasm] | several | - | SAMN02745208_02112 | -
D-Altronate:NAD+ 3-oxidoreductase | D-Tagaturonate [cytoplasm] + H+ [cytoplasm] + NADH [cytoplasm] + 13.5134 prot-A0A8B4BW17 [unknownCompartment3] → D-Altronate [cytoplasm] + NAD [cytoplasm] | several | - | SAMN02745208_02110 | -
D-Altronate:NAD+ 3-oxidoreductase (reversible) | D-Altronate [cytoplasm] + NAD [cytoplasm] + 9.28945 prot-A0A8B4BW17 [unknownCompartment3] → D-Tagaturonate [cytoplasm] + H+ [cytoplasm] + NADH [cytoplasm] | several | - | SAMN02745208_02110 | -
L-Rhamnose ketol-isomerase | L-Rhamnose [cytoplasm] + 0.155287 prot_standard [unknownCompartment3] → L-Rhamnulose [cytoplasm] | several | - | - | -
L-Rhamnose ketol-isomerase (reversible) | L-Rhamnulose [cytoplasm] + 0.155287 prot_standard [unknownCompartment3] → L-Rhamnose [cytoplasm] | several | - | - | -
rhamnose/lyxose:H+?symporter (reversible) | H+ [cytoplasm] + L-Rhamnose [cytoplasm] → H+ [extracellular] + L-Rhamnose [extracellular] | several | - | - | -
rhamnose/lyxose:H+?symporter | H+ [extracellular] + L-Rhamnose [extracellular] → H+ [cytoplasm] + L-Rhamnose [cytoplasm] | several | - | - | -
ATP:L-rhamnulose 1-phosphotransferase | ATP [cytoplasm] + L-Rhamnulose [cytoplasm] + 0.155287 prot_standard [unknownCompartment3] → ADP [cytoplasm] + L-Rhamnulose-1-phosphate [cytoplasm] | several | - | - | -
trans-4-Hydroxy-L-proline:NAD+ 5-oxidoreductase | Hydroxyproline [cytoplasm] + NAD [cytoplasm] + 0.00195977 prot-A0A8B4BTN2 [unknownCompartment3] → H+ [cytoplasm] + L-1-Pyrroline-3-hydroxy-5-carboxylate [cytoplasm] + NADH [cytoplasm] | several | - | SAMN02745208_01420 | -
trans-4-Hydroxy-L-proline:NAD+ 5-oxidoreductase (reversible) | H+ [cytoplasm] + L-1-Pyrroline-3-hydroxy-5-carboxylate [cytoplasm] + NADH [cytoplasm] + 0.00195977 prot-A0A8B4BTN2 [unknownCompartment3] → Hydroxyproline [cytoplasm] + NAD [cytoplasm] | several | - | SAMN02745208_01420 | -
trans-4-Hydroxy-L-proline:NAD+ 5-oxidoreductase | Hydroxyproline [cytoplasm] + NAD [cytoplasm] + 0.00195124 prot-A0A8B4BUR6 [unknownCompartment3] → H+ [cytoplasm] + L-1-Pyrroline-3-hydroxy-5-carboxylate [cytoplasm] + NADH [cytoplasm] | several | - | SAMN02745208_00777 | -
trans-4-Hydroxy-L-proline:NAD+ 5-oxidoreductase (reversible) | H+ [cytoplasm] + L-1-Pyrroline-3-hydroxy-5-carboxylate [cytoplasm] + NADH [cytoplasm] + 0.00195124 prot-A0A8B4BUR6 [unknownCompartment3] → Hydroxyproline [cytoplasm] + NAD [cytoplasm] | several | - | SAMN02745208_00777 | -
L-1-pyrroline-3-hydroxy-5-carboxylate:NAD+ oxidoreductase | 2 H2O [cytoplasm] + L-1-Pyrroline-3-hydroxy-5-carboxylate [cytoplasm] + NAD [cytoplasm] + 0.6335 prot-A0A8B4BPL1 [unknownCompartment3] → 4-Hydroxy-L-glutamate [cytoplasm] + H+ [cytoplasm] + NADH [cytoplasm] | several | - | SAMN02745208_00182 | -
L-1-pyrroline-3-hydroxy-5-carboxylate:NAD+ oxidoreductase | 2 H2O [cytoplasm] + L-1-Pyrroline-3-hydroxy-5-carboxylate [cytoplasm] + NADP [cytoplasm] + 0.6335 prot-A0A8B4BPL1 [unknownCompartment3] → 4-Hydroxy-L-glutamate [cytoplasm] + H+ [cytoplasm] + NADPH [cytoplasm] | several | - | SAMN02745208_00182 | -
pyridoxal kinase | ATP [cytoplasm] + Pyridoxal [cytoplasm] + 0.0624025 prot-A0A8B4BVI3 [unknownCompartment3] → ADP [cytoplasm] + Pyridoxal-phosphate [cytoplasm] | several | - | SAMN02745208_02072 | -
alcohol dehydrogenase | NAD [cytoplasm] + Primary-alcohol [cytoplasm] + 0.00210939 prot-A0A8B4BVZ3 [unknownCompartment3] → Aldehyde [cytoplasm] + H+ [cytoplasm] + NADH [cytoplasm] | several | - | SAMN02745208_01201 | -
alcohol dehydrogenase (reversible) | Aldehyde [cytoplasm] + H+ [cytoplasm] + NADH [cytoplasm] + 0.00616157 prot-A0A8B4BVZ3 [unknownCompartment3] → NAD [cytoplasm] + Primary-alcohol [cytoplasm] | several | - | SAMN02745208_01201 | -
beta-ketoadipyl CoA thiolase;3-oxoadipyl-CoA thiolase;beta-ketoadipyl-CoA thiolase;succinyl-CoA:acetyl-CoA C-succinyltransferase | 3-Oxoadipyl-CoA [cytoplasm] + CoA [cytoplasm] + 1.45335 prot-A0A8B4BX50 [unknownCompartment3] → Acetyl-CoA [cytoplasm] + Succinyl-CoA [cytoplasm] | several | - | SAMN02745208_01581 | -
beta-ketoadipyl CoA thiolase;3-oxoadipyl-CoA thiolase;beta-ketoadipyl-CoA thiolase;succinyl-CoA:acetyl-CoA C-succinyltransferase | 3-Oxoadipyl-CoA [cytoplasm] + CoA [cytoplasm] + 1.46752 prot-A0A8B4BYB3 [unknownCompartment3] → Acetyl-CoA [cytoplasm] + Succinyl-CoA [cytoplasm] | several | - | SAMN02745208_01978 | -
acrylyl-CoA reductase | H+ [cytoplasm] + NADPH [cytoplasm] + Propenoyl-CoA [cytoplasm] + 0.749209 prot-A0A8B4BW27 [unknownCompartment3] → NADP [cytoplasm] + Propanoyl-CoA [cytoplasm] | several | - | SAMN02745208_01231 | -
3-methylmalate dehydrogenase;beta-methyl-D-malate dehydrogenase | D-erythro-3-Methylmalate [cytoplasm] + NAD [cytoplasm] + 0.600603 prot-A0A8B4BTW7 [unknownCompartment3] → 2-Oxobutyrate [cytoplasm] + CO2 [cytoplasm] + H+ [cytoplasm] + NADH [cytoplasm] | several | - | SAMN02745208_00705 | -
D-glucuronate isomerase | D-Glucuronate [cytoplasm] + 0.0780045 prot-A0A8B4BYQ4 [unknownCompartment3] → D-Fructuronate [cytoplasm] | several | - | SAMN02745208_02112 | -
D-glucuronate isomerase (reversible) | D-Fructuronate [cytoplasm] + 0.0780045 prot-A0A8B4BYQ4 [unknownCompartment3] → D-Glucuronate [cytoplasm] | several | - | SAMN02745208_02112 | -
pyridoxal kinase;pyridoxine kinase | ATP [cytoplasm] + Pyridoxine [cytoplasm] + 0.0670059 prot-A0A8B4BVI3 [unknownCompartment3] → ADP [cytoplasm] + Pyridoxine-phosphate [cytoplasm] | several | - | SAMN02745208_02072 | -
all-trans-retinol dehydrogenase | NAD [cytoplasm] + Retinol [cytoplasm] + 362.212 prot-A0A8B4BVZ3 [unknownCompartment3] → H+ [cytoplasm] + NADH [cytoplasm] + Retinal [cytoplasm] | several | - | SAMN02745208_01201 | -
all-trans-retinol dehydrogenase (reversible) | H+ [cytoplasm] + NADH [cytoplasm] + Retinal [cytoplasm] + 362.212 prot-A0A8B4BVZ3 [unknownCompartment3] → NAD [cytoplasm] + Retinol [cytoplasm] | several | - | SAMN02745208_01201 | -
all-trans-retinol dehydrogenase | NAD [cytoplasm] + Retinol [cytoplasm] + 415.526 prot-A0A8B4BWX8 [unknownCompartment3] → H+ [cytoplasm] + NADH [cytoplasm] + Retinal [cytoplasm] | several | - | SAMN02745208_02746 | -
all-trans-retinol dehydrogenase (reversible) | H+ [cytoplasm] + NADH [cytoplasm] + Retinal [cytoplasm] + 415.526 prot-A0A8B4BWX8 [unknownCompartment3] → NAD [cytoplasm] + Retinol [cytoplasm] | several | - | SAMN02745208_02746 | -
phenylacetaldehyde dehydrogenase | H2O [cytoplasm] + NAD [cytoplasm] + Phenylacetaldehyde [cytoplasm] + 0.0185864 prot-A0A8B4BTY1 [unknownCompartment3] → H+ [cytoplasm] + NADH [cytoplasm] + Phenylacetic-acid [cytoplasm] | several | - | SAMN02745208_00509 | -
phenylacetaldehyde dehydrogenase (reversible) | H+ [cytoplasm] + NADH [cytoplasm] + Phenylacetic-acid [cytoplasm] + 0.0185864 prot-A0A8B4BTY1 [unknownCompartment3] → H2O [cytoplasm] + NAD [cytoplasm] + Phenylacetaldehyde [cytoplasm] | several | - | SAMN02745208_00509 | -
RXN-12492 (reversible) | NH3 [cytoplasm] + Phenylacetic-acid [cytoplasm] + 0.00141002 prot-A0A8B4BS83 [unknownCompartment3] → 2-Phenylacetamide [cytoplasm] + H2O [cytoplasm] | several | - | SAMN02745208_00898 | -
RXN-12492 | 2-Phenylacetamide [cytoplasm] + H2O [cytoplasm] + 0.00141002 prot-A0A8B4BS83 [unknownCompartment3] → NH3 [cytoplasm] + Phenylacetic-acid [cytoplasm] | several | - | SAMN02745208_00898 | -
RXN-12492 (reversible) | NH3 [cytoplasm] + Phenylacetic-acid [cytoplasm] + 0.0020647 prot-A0A8B4BWF5 [unknownCompartment3] → 2-Phenylacetamide [cytoplasm] + H2O [cytoplasm] | several | - | SAMN02745208_01362 | -
RXN-12492 | 2-Phenylacetamide [cytoplasm] + H2O [cytoplasm] + 0.0020647 prot-A0A8B4BWF5 [unknownCompartment3] → NH3 [cytoplasm] + Phenylacetic-acid [cytoplasm] | several | - | SAMN02745208_01362 | -
RXN-12492 (reversible) | NH3 [cytoplasm] + Phenylacetic-acid [cytoplasm] + 0.00124195 prot-A0A8B4BTR4 [unknownCompartment3] → 2-Phenylacetamide [cytoplasm] + H2O [cytoplasm] | several | - | SAMN02745208_00438 | -
RXN-12492 | 2-Phenylacetamide [cytoplasm] + H2O [cytoplasm] + 0.00124195 prot-A0A8B4BTR4 [unknownCompartment3] → NH3 [cytoplasm] + Phenylacetic-acid [cytoplasm] | several | - | SAMN02745208_00438 | -
3-hydroxypropionyl-CoA dehydratase;D-specific acryloyl-CoA hydratase | 3-Hydroxypropionyl-CoA [cytoplasm] + 0.0806916 prot-A0A8B4BUK0 [unknownCompartment3] → H2O [cytoplasm] + Propenoyl-CoA [cytoplasm] | several | - | SAMN02745208_01776 | -
3-hydroxypropionyl-CoA dehydratase;D-specific acryloyl-CoA hydratase (reversible) | H2O [cytoplasm] + Propenoyl-CoA [cytoplasm] + 0.0806916 prot-A0A8B4BUK0 [unknownCompartment3] → 3-Hydroxypropionyl-CoA [cytoplasm] | several | - | SAMN02745208_01776 | -
butanol dehydrogenase;butyraldehyde reductase | Butanal [cytoplasm] + H+ [cytoplasm] + NADH [cytoplasm] + 0.572948 prot-A0A8B4BUT8 [unknownCompartment3] → 1-Butanol [cytoplasm] + NAD [cytoplasm] | several | - | SAMN02745208_01345 | -
butanol dehydrogenase;butyraldehyde reductase (reversible) | 1-Butanol [cytoplasm] + NAD [cytoplasm] + 0.852251 prot-A0A8B4BUT8 [unknownCompartment3] → Butanal [cytoplasm] + H+ [cytoplasm] + NADH [cytoplasm] | several | - | SAMN02745208_01345 | -
butanol dehydrogenase;butyraldehyde reductase | Butanal [cytoplasm] + H+ [cytoplasm] + NADH [cytoplasm] + 1.41069 prot-A0A8B4BV24 [unknownCompartment3] → 1-Butanol [cytoplasm] + NAD [cytoplasm] | several | - | SAMN02745208_01746 | -
butanol dehydrogenase;butyraldehyde reductase (reversible) | 1-Butanol [cytoplasm] + NAD [cytoplasm] + 1.56624 prot-A0A8B4BV24 [unknownCompartment3] → Butanal [cytoplasm] + H+ [cytoplasm] + NADH [cytoplasm] | several | - | SAMN02745208_01746 | -
butanal reductase;butanol dehydrogenase;butanal reducatase | Butanal [cytoplasm] + H+ [cytoplasm] + NADPH [cytoplasm] + 0.0577637 prot-A0A8B4BU80 [unknownCompartment3] → 1-Butanol [cytoplasm] + NADP [cytoplasm] | several | - | SAMN02745208_01710 | -
butanal reductase;butanol dehydrogenase;butanal reducatase (reversible) | 1-Butanol [cytoplasm] + NADP [cytoplasm] + 0.00076566 prot-A0A8B4BU80 [unknownCompartment3] → Butanal [cytoplasm] + H+ [cytoplasm] + NADPH [cytoplasm] | several | - | SAMN02745208_01710 | -
butanal reductase;butanol dehydrogenase;butanal reducatase | Butanal [cytoplasm] + H+ [cytoplasm] + NADPH [cytoplasm] + 0.0598154 prot-A0A8B4BXN9 [unknownCompartment3] → 1-Butanol [cytoplasm] + NADP [cytoplasm] | several | - | SAMN02745208_02707 | -
butanal reductase;butanol dehydrogenase;butanal reducatase (reversible) | 1-Butanol [cytoplasm] + NADP [cytoplasm] + 0.000792855 prot-A0A8B4BXN9 [unknownCompartment3] → Butanal [cytoplasm] + H+ [cytoplasm] + NADPH [cytoplasm] | several | - | SAMN02745208_02707 | -
(R)-2-methylmalate hydro-lyase (2-methylmaleate-forming) | (R)-2-Methylmalate [cytoplasm] + 0.0479283 prot-A0A8B4BRP3 [unknownCompartment3] + 0.110133 prot-A0A8B4BUI1 [unknownCompartment3] → 2-Methylmaleate [cytoplasm] + H2O [cytoplasm] | several | - | SAMN02745208_00703 and SAMN02745208_00704 | -
(R)-2-methylmalate hydro-lyase (2-methylmaleate-forming) (reversible) | 2-Methylmaleate [cytoplasm] + H2O [cytoplasm] + 0.000517541 prot-A0A8B4BRP3 [unknownCompartment3] + 0.00118924 prot-A0A8B4BUI1 [unknownCompartment3] → (R)-2-Methylmalate [cytoplasm] | several | - | SAMN02745208_00703 and SAMN02745208_00704 | -
beta-methyl-D-malate hydro-lyase (2-methylmaleate-forming) | 2-Methylmaleate [cytoplasm] + H2O [cytoplasm] + 0.000517541 prot-A0A8B4BRP3 [unknownCompartment3] + 0.00118924 prot-A0A8B4BUI1 [unknownCompartment3] → D-erythro-3-Methylmalate [cytoplasm] | several | - | SAMN02745208_00703 and SAMN02745208_00704 | -
enoyl-CoA hydratase;3-hydroxy-isobutyryl-CoA hydro-lyase | 2-Methylprop-2-enoyl-CoA [cytoplasm] + H2O [cytoplasm] + 0.00136693 prot-A0A8B4BUK0 [unknownCompartment3] → (S)-3-Hydroxyisobutyryl-CoA [cytoplasm] | several | - | SAMN02745208_01776 | -
enoyl-CoA hydratase;3-hydroxy-isobutyryl-CoA hydro-lyase (reversible) | (S)-3-Hydroxyisobutyryl-CoA [cytoplasm] + 0.00136693 prot-A0A8B4BUK0 [unknownCompartment3] → 2-Methylprop-2-enoyl-CoA [cytoplasm] + H2O [cytoplasm] | several | - | SAMN02745208_01776 | -
enoyl-CoA hydratase;3-hydroxy-isobutyryl-CoA hydro-lyase | 2-Methylprop-2-enoyl-CoA [cytoplasm] + H2O [cytoplasm] + 0.00140242 prot-A0A8B4BU05 [unknownCompartment3] → (S)-3-Hydroxyisobutyryl-CoA [cytoplasm] | several | - | SAMN02745208_00539 | -
enoyl-CoA hydratase;3-hydroxy-isobutyryl-CoA hydro-lyase (reversible) | (S)-3-Hydroxyisobutyryl-CoA [cytoplasm] + 0.00140242 prot-A0A8B4BU05 [unknownCompartment3] → 2-Methylprop-2-enoyl-CoA [cytoplasm] + H2O [cytoplasm] | several | - | SAMN02745208_00539 | -
R04594 | H2O [cytoplasm] + alpha-Ribazole-5-phosphate [cytoplasm] + 0.134919 prot-A0A8B4BUV7 [unknownCompartment3] → Phosphate [cytoplasm] + alpha-Ribazole [cytoplasm] | several | - | SAMN02745208_01912 | -
R04594 (reversible) | Phosphate [cytoplasm] + alpha-Ribazole [cytoplasm] + 0.210457 prot-A0A8B4BUV7 [unknownCompartment3] → H2O [cytoplasm] + alpha-Ribazole-5-phosphate [cytoplasm] | several | - | SAMN02745208_01912 | -
trans-3-Chloro-2-propene-1-ol:NAD+ oxidoreductase | NAD [cytoplasm] + trans-3-Chloro-2-propene-1-ol [cytoplasm] + 0.00210939 prot-A0A8B4BVZ3 [unknownCompartment3] → H+ [cytoplasm] + NADH [cytoplasm] + trans-3-Chloroallyl-aldehyde [cytoplasm] | several | - | SAMN02745208_01201 | -
trans-3-Chloro-2-propene-1-ol:NAD+ oxidoreductase (reversible) | H+ [cytoplasm] + NADH [cytoplasm] + trans-3-Chloroallyl-aldehyde [cytoplasm] + 0.00616157 prot-A0A8B4BVZ3 [unknownCompartment3] → NAD [cytoplasm] + trans-3-Chloro-2-propene-1-ol [cytoplasm] | several | - | SAMN02745208_01201 | -
trans-3-Chloro-2-propene-1-ol:NAD+ oxidoreductase | NAD [cytoplasm] + trans-3-Chloro-2-propene-1-ol [cytoplasm] + 0.00241987 prot-A0A8B4BWX8 [unknownCompartment3] → H+ [cytoplasm] + NADH [cytoplasm] + trans-3-Chloroallyl-aldehyde [cytoplasm] | several | - | SAMN02745208_02746 | -
trans-3-Chloro-2-propene-1-ol:NAD+ oxidoreductase (reversible) | H+ [cytoplasm] + NADH [cytoplasm] + trans-3-Chloroallyl-aldehyde [cytoplasm] + 0.00706848 prot-A0A8B4BWX8 [unknownCompartment3] → NAD [cytoplasm] + trans-3-Chloro-2-propene-1-ol [cytoplasm] | several | - | SAMN02745208_02746 | -
trans-3-Chloro-2-propene-1-ol:NAD+ oxidoreductase | NAD [cytoplasm] + trans-3-Chloro-2-propene-1-ol [cytoplasm] + 0.00552031 prot-A0A8B4BUT8 [unknownCompartment3] → H+ [cytoplasm] + NADH [cytoplasm] + trans-3-Chloroallyl-aldehyde [cytoplasm] | several | - | SAMN02745208_01345 | -
trans-3-Chloro-2-propene-1-ol:NAD+ oxidoreductase (reversible) | H+ [cytoplasm] + NADH [cytoplasm] + trans-3-Chloroallyl-aldehyde [cytoplasm] + 0.0161249 prot-A0A8B4BUT8 [unknownCompartment3] → NAD [cytoplasm] + trans-3-Chloro-2-propene-1-ol [cytoplasm] | several | - | SAMN02745208_01345 | -
cis-3-chloro-2-propene-1-ol:NAD+ oxidoreductase | NAD [cytoplasm] + cis-3-Chloro-2-propene-1-ol [cytoplasm] + 0.00210939 prot-A0A8B4BVZ3 [unknownCompartment3] → H+ [cytoplasm] + NADH [cytoplasm] + cis-3-Chloroallyl-aldehyde [cytoplasm] | several | - | SAMN02745208_01201 | -
cis-3-chloro-2-propene-1-ol:NAD+ oxidoreductase (reversible) | H+ [cytoplasm] + NADH [cytoplasm] + cis-3-Chloroallyl-aldehyde [cytoplasm] + 0.00616157 prot-A0A8B4BVZ3 [unknownCompartment3] → NAD [cytoplasm] + cis-3-Chloro-2-propene-1-ol [cytoplasm] | several | - | SAMN02745208_01201 | -
cis-3-chloro-2-propene-1-ol:NAD+ oxidoreductase | NAD [cytoplasm] + cis-3-Chloro-2-propene-1-ol [cytoplasm] + 0.00241987 prot-A0A8B4BWX8 [unknownCompartment3] → H+ [cytoplasm] + NADH [cytoplasm] + cis-3-Chloroallyl-aldehyde [cytoplasm] | several | - | SAMN02745208_02746 | -
cis-3-chloro-2-propene-1-ol:NAD+ oxidoreductase (reversible) | H+ [cytoplasm] + NADH [cytoplasm] + cis-3-Chloroallyl-aldehyde [cytoplasm] + 0.00706848 prot-A0A8B4BWX8 [unknownCompartment3] → NAD [cytoplasm] + cis-3-Chloro-2-propene-1-ol [cytoplasm] | several | - | SAMN02745208_02746 | -
cis-3-chloro-2-propene-1-ol:NAD+ oxidoreductase | NAD [cytoplasm] + cis-3-Chloro-2-propene-1-ol [cytoplasm] + 0.00552031 prot-A0A8B4BUT8 [unknownCompartment3] → H+ [cytoplasm] + NADH [cytoplasm] + cis-3-Chloroallyl-aldehyde [cytoplasm] | several | - | SAMN02745208_01345 | -
cis-3-chloro-2-propene-1-ol:NAD+ oxidoreductase (reversible) | H+ [cytoplasm] + NADH [cytoplasm] + cis-3-Chloroallyl-aldehyde [cytoplasm] + 0.0161249 prot-A0A8B4BUT8 [unknownCompartment3] → NAD [cytoplasm] + cis-3-Chloro-2-propene-1-ol [cytoplasm] | several | - | SAMN02745208_01345 | -
Acylamide aminohydrolase | Benzamide [cytoplasm] + H2O [cytoplasm] + 0.00853584 prot-A0A8B4BS83 [unknownCompartment3] → Benzoate [cytoplasm] + NH3 [cytoplasm] | several | - | SAMN02745208_00898 | -
Acylamide aminohydrolase (reversible) | Benzoate [cytoplasm] + NH3 [cytoplasm] + 0.00141002 prot-A0A8B4BS83 [unknownCompartment3] → Benzamide [cytoplasm] + H2O [cytoplasm] | several | - | SAMN02745208_00898 | -
Acylamide aminohydrolase | Benzamide [cytoplasm] + H2O [cytoplasm] + 0.0124991 prot-A0A8B4BWF5 [unknownCompartment3] → Benzoate [cytoplasm] + NH3 [cytoplasm] | several | - | SAMN02745208_01362 | -
Acylamide aminohydrolase (reversible) | Benzoate [cytoplasm] + NH3 [cytoplasm] + 0.0020647 prot-A0A8B4BWF5 [unknownCompartment3] → Benzamide [cytoplasm] + H2O [cytoplasm] | several | - | SAMN02745208_01362 | -
Acylamide aminohydrolase | Benzamide [cytoplasm] + H2O [cytoplasm] + 0.00751841 prot-A0A8B4BTR4 [unknownCompartment3] → Benzoate [cytoplasm] + NH3 [cytoplasm] | several | - | SAMN02745208_00438 | -
Acylamide aminohydrolase (reversible) | Benzoate [cytoplasm] + NH3 [cytoplasm] + 0.00124195 prot-A0A8B4BTR4 [unknownCompartment3] → Benzamide [cytoplasm] + H2O [cytoplasm] | several | - | SAMN02745208_00438 | -
R06063 | 5-Hydroxyisourate [cytoplasm] + H2O [cytoplasm] + 0.155287 prot_standard [unknownCompartment3] → (R)-Allantoin [cytoplasm] + CO2 [cytoplasm] | several | - | - | -
R06063 (reversible) | (R)-Allantoin [cytoplasm] + CO2 [cytoplasm] + 0.155287 prot_standard [unknownCompartment3] → 5-Hydroxyisourate [cytoplasm] + H2O [cytoplasm] | several | - | - | -
1-hydroxymethylnaphthalene:NAD+ oxidoreductase | 1-Hydroxymethylnaphthalene [cytoplasm] + NAD [cytoplasm] + 0.00210939 prot-A0A8B4BVZ3 [unknownCompartment3] → 1-Naphthaldehyde [cytoplasm] + H+ [cytoplasm] + NADH [cytoplasm] | several | - | SAMN02745208_01201 | -
1-hydroxymethylnaphthalene:NAD+ oxidoreductase (reversible) | 1-Naphthaldehyde [cytoplasm] + H+ [cytoplasm] + NADH [cytoplasm] + 0.00616157 prot-A0A8B4BVZ3 [unknownCompartment3] → 1-Hydroxymethylnaphthalene [cytoplasm] + NAD [cytoplasm] | several | - | SAMN02745208_01201 | -
1-hydroxymethylnaphthalene:NAD+ oxidoreductase | 1-Hydroxymethylnaphthalene [cytoplasm] + NAD [cytoplasm] + 0.00241987 prot-A0A8B4BWX8 [unknownCompartment3] → 1-Naphthaldehyde [cytoplasm] + H+ [cytoplasm] + NADH [cytoplasm] | several | - | SAMN02745208_02746 | -
1-hydroxymethylnaphthalene:NAD+ oxidoreductase (reversible) | 1-Naphthaldehyde [cytoplasm] + H+ [cytoplasm] + NADH [cytoplasm] + 0.00706848 prot-A0A8B4BWX8 [unknownCompartment3] → 1-Hydroxymethylnaphthalene [cytoplasm] + NAD [cytoplasm] | several | - | SAMN02745208_02746 | -
1-hydroxymethylnaphthalene:NAD+ oxidoreductase | 1-Hydroxymethylnaphthalene [cytoplasm] + NAD [cytoplasm] + 0.00552031 prot-A0A8B4BUT8 [unknownCompartment3] → 1-Naphthaldehyde [cytoplasm] + H+ [cytoplasm] + NADH [cytoplasm] | several | - | SAMN02745208_01345 | -
1-hydroxymethylnaphthalene:NAD+ oxidoreductase (reversible) | 1-Naphthaldehyde [cytoplasm] + H+ [cytoplasm] + NADH [cytoplasm] + 0.0161249 prot-A0A8B4BUT8 [unknownCompartment3] → 1-Hydroxymethylnaphthalene [cytoplasm] + NAD [cytoplasm] | several | - | SAMN02745208_01345 | -
(2-naphthyl)methanol:NAD+ oxidoreductase | (2-Naphthyl)methanol [cytoplasm] + NAD [cytoplasm] + 0.00210939 prot-A0A8B4BVZ3 [unknownCompartment3] → 2-Naphthaldehyde [cytoplasm] + H+ [cytoplasm] + NADH [cytoplasm] | several | - | SAMN02745208_01201 | -
(2-naphthyl)methanol:NAD+ oxidoreductase (reversible) | 2-Naphthaldehyde [cytoplasm] + H+ [cytoplasm] + NADH [cytoplasm] + 0.00616157 prot-A0A8B4BVZ3 [unknownCompartment3] → (2-Naphthyl)methanol [cytoplasm] + NAD [cytoplasm] | several | - | SAMN02745208_01201 | -
(2-naphthyl)methanol:NAD+ oxidoreductase | (2-Naphthyl)methanol [cytoplasm] + NAD [cytoplasm] + 0.00241987 prot-A0A8B4BWX8 [unknownCompartment3] → 2-Naphthaldehyde [cytoplasm] + H+ [cytoplasm] + NADH [cytoplasm] | several | - | SAMN02745208_02746 | -
(2-naphthyl)methanol:NAD+ oxidoreductase (reversible) | 2-Naphthaldehyde [cytoplasm] + H+ [cytoplasm] + NADH [cytoplasm] + 0.00706848 prot-A0A8B4BWX8 [unknownCompartment3] → (2-Naphthyl)methanol [cytoplasm] + NAD [cytoplasm] | several | - | SAMN02745208_02746 | -
(2-naphthyl)methanol:NAD+ oxidoreductase | (2-Naphthyl)methanol [cytoplasm] + NAD [cytoplasm] + 0.00552031 prot-A0A8B4BUT8 [unknownCompartment3] → 2-Naphthaldehyde [cytoplasm] + H+ [cytoplasm] + NADH [cytoplasm] | several | - | SAMN02745208_01345 | -
(2-naphthyl)methanol:NAD+ oxidoreductase (reversible) | 2-Naphthaldehyde [cytoplasm] + H+ [cytoplasm] + NADH [cytoplasm] + 0.0161249 prot-A0A8B4BUT8 [unknownCompartment3] → (2-Naphthyl)methanol [cytoplasm] + NAD [cytoplasm] | several | - | SAMN02745208_01345 | -
3-hydroxyadipyl-CoA dehydrogenase | (3S)-3-Hydroxyadipyl-CoA [cytoplasm] + NAD [cytoplasm] + 0.000194335 prot-A0A8B4BW45 [unknownCompartment3] → 3-Oxoadipyl-CoA [cytoplasm] + H+ [cytoplasm] + NADH [cytoplasm] | several | - | SAMN02745208_02428 | -
3-hydroxyadipyl-CoA dehydrogenase (reversible) | 3-Oxoadipyl-CoA [cytoplasm] + H+ [cytoplasm] + NADH [cytoplasm] + 0.0173377 prot-A0A8B4BW45 [unknownCompartment3] → (3S)-3-Hydroxyadipyl-CoA [cytoplasm] + NAD [cytoplasm] | several | - | SAMN02745208_02428 | -
3-hydroxyadipyl-CoA dehydrogenase | (3S)-3-Hydroxyadipyl-CoA [cytoplasm] + NAD [cytoplasm] + 0.000532723 prot-A0A8B4BV79 [unknownCompartment3] → 3-Oxoadipyl-CoA [cytoplasm] + H+ [cytoplasm] + NADH [cytoplasm] | several | - | SAMN02745208_01977 | -
3-hydroxyadipyl-CoA dehydrogenase (reversible) | 3-Oxoadipyl-CoA [cytoplasm] + H+ [cytoplasm] + NADH [cytoplasm] + 0.0475272 prot-A0A8B4BV79 [unknownCompartment3] → (3S)-3-Hydroxyadipyl-CoA [cytoplasm] + NAD [cytoplasm] | several | - | SAMN02745208_01977 | -
4-(gamma-L-glutamylamino)butanal:NAD+ oxidoreductase | H2O [cytoplasm] + NAD [cytoplasm] + gamma-Glutamyl-gamma-aminobutyraldehyde [cytoplasm] + 0.0593002 prot-A0A8B4BTY1 [unknownCompartment3] → 4-(L-gamma-Glutamylamino)butanoate [cytoplasm] + H+ [cytoplasm] + NADH [cytoplasm] | several | - | SAMN02745208_00509 | -
4-(gamma-L-glutamylamino)butanal:NAD+ oxidoreductase (reversible) | 4-(L-gamma-Glutamylamino)butanoate [cytoplasm] + H+ [cytoplasm] + NADH [cytoplasm] + 0.0593002 prot-A0A8B4BTY1 [unknownCompartment3] → H2O [cytoplasm] + NAD [cytoplasm] + gamma-Glutamyl-gamma-aminobutyraldehyde [cytoplasm] | several | - | SAMN02745208_00509 | -
gamma-glutamyl-gamma-aminobutyraldehyde dehydrogenase | H2O [cytoplasm] + NADP [cytoplasm] + gamma-Glutamyl-gamma-aminobutyraldehyde [cytoplasm] + 0.0593002 prot-A0A8B4BTY1 [unknownCompartment3] → 4-(L-gamma-Glutamylamino)butanoate [cytoplasm] + H+ [cytoplasm] + NADPH [cytoplasm] | several | - | SAMN02745208_00509 | -
gamma-glutamyl-gamma-aminobutyrate hydrolase | 4-(L-gamma-Glutamylamino)butanoate [cytoplasm] + H2O [cytoplasm] + 0.341083 prot-A0A8B4BUY3 [unknownCompartment3] → GABA [cytoplasm] + L-Glutamate [cytoplasm] | several | - | SAMN02745208_01090 | -
1,2-epoxyphenylacetyl-CoA isomerase | 2-(1-2-Epoxy-1-2-dihydrophenyl)acetyl-CoA [cytoplasm] + 0.164852 prot-A0A8B4BU05 [unknownCompartment3] → 2-Oxepin-2(3H)-ylideneacetyl-CoA [cytoplasm] | several | - | SAMN02745208_00539 | -
1,2-epoxyphenylacetyl-CoA isomerase (reversible) | 2-Oxepin-2(3H)-ylideneacetyl-CoA [cytoplasm] + 29.6881 prot-A0A8B4BU05 [unknownCompartment3] → 2-(1-2-Epoxy-1-2-dihydrophenyl)acetyl-CoA [cytoplasm] | several | - | SAMN02745208_00539 | -
isopropanol dehydrogenase;propan-2-ol dehydrogenase | NAD [cytoplasm] + Propan-2-ol [cytoplasm] + 1.82743 prot-A0A8B4BWX8 [unknownCompartment3] → Acetone [cytoplasm] + H+ [cytoplasm] + NADH [cytoplasm] | several | - | SAMN02745208_02746 | -
isopropanol dehydrogenase;propan-2-ol dehydrogenase (reversible) | Acetone [cytoplasm] + H+ [cytoplasm] + NADH [cytoplasm] + 0.726231 prot-A0A8B4BWX8 [unknownCompartment3] → NAD [cytoplasm] + Propan-2-ol [cytoplasm] | several | - | SAMN02745208_02746 | -
Lactose galactohydrolase | H2O [cytoplasm] + Lactose [cytoplasm] + 0.00335154 prot-A0A8B4BV45 [unknownCompartment3] → Galactose [cytoplasm] + Glucose [cytoplasm] | several | - | SAMN02745208_01947 | -
pyridoxine 4-dehydrogenase | NADP [cytoplasm] + Pyridoxine [cytoplasm] + 6.22513 prot-A0A8B4BYA3 [unknownCompartment3] → H+ [cytoplasm] + NADPH [cytoplasm] + Pyridoxal [cytoplasm] | several | - | SAMN02745208_02929 | -
pyridoxine 4-dehydrogenase (reversible) | H+ [cytoplasm] + NADPH [cytoplasm] + Pyridoxal [cytoplasm] + 2.21418 prot-A0A8B4BYA3 [unknownCompartment3] → NADP [cytoplasm] + Pyridoxine [cytoplasm] | several | - | SAMN02745208_02929 | -
D-serine:proton symporter | D-Serine [extracellular] + H+ [extracellular] + 0.279904 prot-A0A8B4C102 [unknownCompartment3] → D-Serine [cytoplasm] + H+ [cytoplasm] | several | - | SAMN02745208_02927 | -
D-serine:proton symporter (reversible) | D-Serine [cytoplasm] + H+ [cytoplasm] + 0.279904 prot-A0A8B4C102 [unknownCompartment3] → D-Serine [extracellular] + H+ [extracellular] | several | - | SAMN02745208_02927 | -
cellobiose PTS system EIIA component | H+ [extracellular] + Lactose [extracellular] + 0.0828493 prot-A0A8B4BWD8 [unknownCompartment3] + 0.0675171 prot-A0A8B4BXW8 [unknownCompartment3] + 0.282157 prot-A0A8B4BYK0 [unknownCompartment3] → H+ [cytoplasm] + Lactose [cytoplasm] | several | - | SAMN02745208_02353 and SAMN02745208_02354 and SAMN02745208_03039 | -
cellobiose PTS system EIIA component (reversible) | H+ [cytoplasm] + Lactose [cytoplasm] + 0.0828493 prot-A0A8B4BWD8 [unknownCompartment3] + 0.0675171 prot-A0A8B4BXW8 [unknownCompartment3] + 0.282157 prot-A0A8B4BYK0 [unknownCompartment3] → H+ [extracellular] + Lactose [extracellular] | several | - | SAMN02745208_02353 and SAMN02745208_02354 and SAMN02745208_03039 | -

Subsystem: 10. Xenobiotics biodegradation and metabolism